One subsystem of L_acidophilus_La_14 (BioSystemsUM/lab_models), a genome-scale metabolic model of an organism or community that the file does not name: 6 reactions and 7 genes.
The model file names no subsystems; reactions are grouped by the subsystem or pathway that their identifiers have in BiGG, VMH, KEGG or MetaCyc, so a group may be only a fragment of its pathway.

reaction | equation | compartment | EC | gene rule | PMID
Alanine racemase | L-Alanine <=> D-Alanine | cytoplasm | 5.1.1.1 | LA14_0262 | -
Aspartate racemase | L-Aspartate <=> D-Aspartate | cytoplasm | 5.1.1.13 | LA14_0575 or LA14_1808 | -
Aspartate transaminase | 2-Oxoglutarate + L-Aspartate <=> L-Glutamate + Oxaloacetate | cytoplasm | 2.6.1.1 | LA14_1696 | -
Asparagine synthase (glutamine-hydrolysing) | L-Aspartate + ATP + L-Glutamine + H2O => AMP + L-Asparagine + L-Glutamate + H+ + Diphosphate | cytoplasm | 6.3.5.4 | LA14_0158 | -
Aspartyl-tRNA(Asn) amidotransferase | L-Aspartyl-tRNA(Asn) + ATP + L-Glutamine + H2O => ADP + L-Asparaginyl-tRNA(Asn) + L-Glutamate + H+ + Phosphate | cytoplasm | 6.3.5.6 | LA14_0559 | -
Asparagine synthetase | Ammonium + L-Aspartate + ATP => AMP + L-Asparagine + H+ + Diphosphate | cytoplasm | 6.3.1.1, 6.3.5.4 | LA14_1888 or LA14_0158 | -

Subsystem: Alanine and Aspartate Metabolism